1235997.0 (lanl/friendlyNets): Fatty acid elongation
Organism: Hydrobacter penzbergensis
18 reactions and 7 genes.
The model file names no subsystems; reactions are grouped by the subsystem or pathway that their identifiers have in BiGG, VMH, KEGG or MetaCyc, so a group may be only a fragment of its pathway.

- (S)-3-Hydroxyhexadecanoyl-CoA + NAD <-> 3-Oxopalmitoyl-CoA + NADH + H+ in the cytosol. (S)-3-Hydroxyhexadecanoyl-CoA:NAD+ oxidoreductase (EC 1.1.1.211, 1.1.1.35), encoded by SDW83135.1.
- Acetyl-CoA + Myristoyl-CoA <-> CoA + 3-Oxopalmitoyl-CoA in the cytosol. myristoyl-CoA:acetylCoA C-myristoyltransferase (EC 2.3.1.155, 2.3.1.16), encoded by SDX10533.1 or SDX12865.1.
- Hexanoyl-CoA + Acetyl-CoA <-> 3-Oxooctanoyl-CoA + CoA in the cytosol. Hexanoyl-CoA:acetyl-CoA C-acyltransferase (EC 2.3.1.16), encoded by SDX10533.1 or SDX12865.1.
- NAD + (S)-Hydroxyoctanoyl-CoA <-> NADH + H+ + 3-Oxooctanoyl-CoA in the cytosol. (S)-Hydroxyoctanoyl-CoA:NAD+ oxidoreductase (EC 1.1.1.211, 1.1.1.35), encoded by SDW83135.1.
- (S)-Hydroxydecanoyl-CoA <-> (2E)-Decenoyl-CoA + H2O in the cytosol. (S)-Hydroxydecanoyl-CoA hydro-lyase (EC 4.2.1.17, 4.2.1.74), encoded by SDX45709.1 or SDX13961.1.
- (S)-3-Hydroxydodecanoyl-CoA <-> H2O + (2E)-Dodecenoyl-CoA in the cytosol. (S)-3-Hydroxydodecanoyl-CoA hydro-lyase (EC 4.2.1.17, 4.2.1.74), encoded by SDX45709.1 or SDX13961.1.
- (S)-3-Hydroxytetradecanoyl-CoA + NAD <-> 3-Oxotetradecanoyl-CoA + NADH + H+ in the cytosol. (S)-3-Hydroxytetradecanoyl-CoA:NAD+ oxidoreductase (EC 1.1.1.211, 1.1.1.35), encoded by SDW83135.1.
- Acetyl-CoA + Lauroyl-CoA <-> CoA + 3-Oxotetradecanoyl-CoA in the cytosol. Lauroyl-CoA:acetyl-CoA C-acyltransferase (EC 2.3.1.16), encoded by SDX12865.1 or SDX12865.1.
- (S)-3-Hydroxyhexadecanoyl-CoA <-> (2E)-Hexadecenoyl-CoA + H2O in the cytosol. (S)-3-Hydroxyhexadecanoyl-CoA hydro-lyase (EC 4.2.1.17, 4.2.1.74), encoded by SDX45709.1 or SDX13961.1.
- NAD + (S)-Hydroxydecanoyl-CoA <-> 3-Oxodecanoyl-CoA + NADH + H+ in the cytosol. (S)-Hydroxydecanoyl-CoA:NAD+ oxidoreductase (EC 1.1.1.211, 1.1.1.35), encoded by SDW83135.1.
- Acetyl-CoA + Octanoyl-CoA <-> CoA + 3-Oxodecanoyl-CoA in the cytosol. Octanoyl-CoA:acetyl-CoA C-acyltransferase (EC 2.3.1.16), encoded by SDX10533.1 or SDX12865.1 or SDX12865.1.
- (S)-Hydroxyoctanoyl-CoA <-> H2O + (2E)-Octenoyl-CoA in the cytosol. (S)-Hydroxyoctanoyl-CoA hydro-lyase (EC 4.2.1.17, 4.2.1.74), encoded by SDX45709.1 or SDX13961.1.
- Acetyl-CoA + Decanoyl-CoA <-> 3-Oxododecanoyl-CoA + CoA in the cytosol. Decanoyl-CoA:acetyl-CoA C-acyltransferase (EC 2.3.1.16), encoded by SDX10533.1 or SDX12865.1 or SDX12865.1.
- NAD + (S)-3-Hydroxydodecanoyl-CoA <-> NADH + H+ + 3-Oxododecanoyl-CoA in the cytosol. (S)-3-Hydroxydodecanoyl-CoA:NAD+ oxidoreductase (EC 1.1.1.211, 1.1.1.35), encoded by SDW83135.1.
- (S)-Hydroxyhexanoyl-CoA + NAD <-> 3-Oxohexanoyl-CoA + NADH + H+ in the cytosol. (S)-Hydroxyhexanoyl-CoA:NAD+ oxidoreductase (EC 1.1.1.211, 1.1.1.35), encoded by SDW70637.1 or SDW83135.1.
- Acetyl-CoA + Butyryl-CoA <-> CoA + 3-Oxohexanoyl-CoA in the cytosol. butanoyl-CoA:acetyl-CoA C-butanoyltransferase (EC 2.3.1.16, 2.3.1.9), encoded by SDW02179.1 or SDX12865.1 or SDX10533.1 or SDX12865.1.
- (S)-3-Hydroxytetradecanoyl-CoA <-> (2E)-Tetradecenoyl-CoA + H2O in the cytosol. (S)-3-Hydroxytetradecanoyl-CoA hydro-lyase (EC 4.2.1.17, 4.2.1.74), encoded by SDX45709.1 or SDX13961.1.
- (S)-Hydroxyhexanoyl-CoA <-> H2O + (2E)-Hexenoyl-CoA in the cytosol. (S)-Hydroxyhexanoyl-CoA hydro-lyase (EC 4.2.1.-, 4.2.1.17, 4.2.1.74), encoded by SDX45709.1 or SDX13961.1.